One subsystem of AGORA2 Campylobacter coli 1417, a genome-scale metabolic model of Campylobacter coli 1417, version 2.01: 10 reactions and 13 genes.

1. N-Acetylneuraminate 9-Phosphate Pyruvate-Lyase (Pyruvate-Phosphorylating), EC 2.5.1.57
   N-acetyl-D-mannosamine 6-phosphate(2-) + Water + Phosphoenolpyruvate -> N-Acetylneuraminate 9-phosphate + hydrogenphosphate  (cytosol)
   Genes: metK [WP_002777165.1]

2. UDPglucosamine 4-epimerase
   UDP-glucosamine <-> UDP-galactosamine  (cytosol)
   Genes: WP_002777216.1 or CCO37_RS00165 or CCO37_RS06680

3. Glutamine-Fructose-6-Phosphate Transaminase, EC 2.6.1.16
   D-Fructose 6-phosphate + L-glutamine -> D-Glucosamine 6-phosphate + L-glutamate  (cytosol)
   Genes: 887293.3.699.peg

4. UDP-N-Acetylglucosamine Diphosphorylase, EC 2.7.7.23
   N-Acetyl-D-glucosamine 1-phosphate + proton + UTP -> Diphosphate + UDP-N-acetyl-alpha-D-glucosamine(2-)  (cytosol)
   Genes: 887293.3.796_5_4.peg

5. UDP-N-acetylglucosamine 2-epimerase, EC 5.1.3.14
   UDP-N-acetyl-alpha-D-glucosamine(2-) <-> UDP-N-acetyl-D-mannosamine  (cytosol)
   Genes: WP_002811473.1 or CCO37_RS00940

6. UDP-N-acetyl-D-glucosamine 2-epimerase (Hydrolysis), EC 3.2.1.183, 5.1.3.14, 5.1.3.7
   Water + UDP-N-acetyl-alpha-D-glucosamine(2-) <-> N-acetyl-D-mannosamine + proton + UDP  (cytosol)
   Genes: CCO37_RS00940 or WP_002811473.1

7. N-acetylneuraminate synthase, EC 2.5.1.56, 4.1.3.19
   N-acetyl-D-mannosamine + Water + Phosphoenolpyruvate -> N-acetylneuraminate + hydrogenphosphate  (cytosol)
   Genes: WP_002807490.1 or metK [WP_002777165.1]

8. UDP-N-Acetylglucosamine 4-Epimerase, EC 5.1.3.7
   UDP-N-acetyl-alpha-D-glucosamine(2-) <-> UDP-N-acetyl-D-galactosamine(2-)  (cytosol)
   Genes: CCO37_RS06680 or CCO37_RS00165 or WP_002777216.1

9. UDP-N-acetylglucosamine acyltransferase, EC 2.3.1.129
   (R)-3-Hydroxytetradecanoyl-[acyl-carrier protein] + UDP-N-acetyl-alpha-D-glucosamine(2-) <-> acyl carrier protein + UDP-3-O-(3-hydroxytetradecanoyl)-N-acetylglucosamine  (cytosol)
   Genes: CCO37_RS04485 or lpxA [WP_002778038.1]

10. UDP-N-acetylglucosamine 1-carboxyvinyltransferase (EC 2.5.1.7)
   Phosphoenolpyruvate + UDP-N-acetyl-alpha-D-glucosamine(2-) <-> hydrogenphosphate + UDP-N-acetyl-3-O-(1-carboxyvinyl)-D-glucosamine  (cytosol)
   Genes: CCO37_RS03730 or WP_002784727.1

Subsystem: Aminosugar metabolism